A KEGG organism pathway
Organism: Rhizobium etli CIAT 652 (Prokaryotes > Bacteria > Alphaproteobacteria > Rhizobium)
Projected from a reference pathway through KEGG orthologs, so not all of it need apply to this organism.

Reaction sequence 1:
1) Acetyl-CoA + Oxaloacetate <=> Citrate. Citrate + CoA <=> Acetyl-CoA + H2O + Oxaloacetate (R00351, EC 2.3.3.1). Catalysed by citrate synthase: gltA2 (RHECIAT_CH0002269), citA (RHECIAT_CH0002270), gltA1 (RHECIAT_CH0002023).
2) Citrate <=> cis-Aconitate. Citrate <=> cis-Aconitate + H2O (R01325, EC 4.2.1.3). Catalysed by aconitate hydratase: acnA (RHECIAT_CH0004227).
3) cis-Aconitate <=> Isocitrate. Isocitrate <=> cis-Aconitate + H2O (R01900, EC 4.2.1.3). Catalysed by aconitate hydratase: acnA.
4) Isocitrate => Glyoxylate. Isocitrate <=> Succinate + Glyoxylate (R00479, EC 4.1.3.1). Catalysed by isocitrate/methylisocitrate lyase: aceA (RHECIAT_CH0000795).
5) Acetyl-CoA + Glyoxylate <=> (S)-Malate. (S)-Malate + CoA <=> Acetyl-CoA + H2O + Glyoxylate (R00472, EC 2.3.3.9). Catalysed by malate synthase: glcB (RHECIAT_CH0000055).
6) (S)-Malate <=> Oxaloacetate. (S)-Malate + NAD+ <=> Oxaloacetate + NADH + H+ (R00342, EC 1.1.1.37). Catalysed by malate dehydrogenase: mdh (RHECIAT_CH0004174).

Reaction sequence 2:
1) Propanoyl-CoA => (S)-Methylmalonyl-CoA. ATP + Propanoyl-CoA + HCO3- <=> ADP + Orthophosphate + (S)-Methylmalonyl-CoA (R01859, EC 6.4.1.3). Catalysed by propionyl-CoA carboxylase alpha subunit: pccA (RHECIAT_CH0002336); propionyl-CoA carboxylase beta subunit: pccB (RHECIAT_CH0002341); acetyl-CoA/propionyl-CoA/long-chain acyl-CoA carboxylase, biotin carboxylase, biotin carboxyl carrier protein: RHECIAT_CH0003763.
2) (S)-Methylmalonyl-CoA => (R)-Methylmalonyl-CoA. (R)-Methylmalonyl-CoA <=> (S)-Methylmalonyl-CoA (R02765, EC 5.1.99.1). Catalysed by methylmalonyl-CoA/ethylmalonyl-CoA epimerase: RHECIAT_CH0001693.
3) (R)-Methylmalonyl-CoA <=> Succinyl-CoA (R00833, EC 5.4.99.2). Catalysed by methylmalonyl-CoA mutase: bhbA (RHECIAT_PC0000163).

Further reactions:
* Acetyl-CoA => Acetoacetyl-CoA. 2 Acetyl-CoA <=> CoA + Acetoacetyl-CoA (R00238, EC 2.3.1.9). Catalysed by acetyl-CoA C-acetyltransferase: phbAch (RHECIAT_CH0004306), fadA (RHECIAT_CH0000631), phbAc (RHECIAT_PC0000019).
* Acetoacetyl-CoA => (R)-3-Hydroxybutanoyl-CoA. (R)-3-Hydroxybutanoyl-CoA + NADP+ <=> Acetoacetyl-CoA + NADPH + H+ (R01977, EC 1.1.1.36). Catalysed by acetoacetyl-CoA reductase: phbB (RHECIAT_CH0004307).
* (2S)-Ethylmalonyl-CoA <=> (2R)-Ethylmalonyl-CoA (R09979, EC 5.1.99.1). Catalysed by methylmalonyl-CoA/ethylmalonyl-CoA epimerase: RHECIAT_CH0001693.
* 2-Phosphoglycolate => Glycolate. 2-Phosphoglycolate + H2O <=> Glycolate + Orthophosphate (R01334, EC 3.1.3.18). Catalysed by phosphoglycolate phosphatase: gph1 (RHECIAT_CH0002344), gph2 (RHECIAT_CH0002472), RHECIAT_CH0000933.
* Glycolate + Oxygen <=> Glyoxylate + Hydrogen peroxide (R00475, EC 1.1.3.15). Catalysed by glycolate dehydrogenase FAD-linked subunit: glcD (RHECIAT_CH0000893); glycolate dehydrogenase FAD-binding subunit: glcE (RHECIAT_CH0000894); glycolate dehydrogenase iron-sulfur subunit: glcF (RHECIAT_CH0000895).
* Glycine => L-Serine. 5,10-Methylenetetrahydrofolate + Glycine + H2O <=> Tetrahydrofolate + L-Serine (R00945, EC 2.1.2.1). Catalysed by glycine hydroxymethyltransferase: glyA1 (RHECIAT_CH0001578), glyA2 (RHECIAT_CH0002060).
* Hydroxypyruvate => D-Glycerate. D-Glycerate + NAD+ <=> Hydroxypyruvate + NADH + H+ (R01388, EC 1.1.1.26, 1.1.1.81). Catalysed by glyoxylate reductase: RHECIAT_CH0000175; glyoxylate/hydroxypyruvate reductase: RHECIAT_PC0000540, RHECIAT_CH0000223.
* Hydroxypyruvate => D-Glycerate. D-Glycerate + NADP+ <=> Hydroxypyruvate + NADPH + H+ (R01392, EC 1.1.1.79, 1.1.1.81). Catalysed by glyoxylate/hydroxypyruvate reductase: RHECIAT_PC0000540, RHECIAT_CH0000223.
* Glycine => Ammonia. Glycine + Tetrahydrofolate + NAD+ <=> 5,10-Methylenetetrahydrofolate + Ammonia + CO2 + NADH + H+ (R01221, EC 1.4.1.27). Catalysed by glycine cleavage system P protein (glycine dehydrogenase): gcvP (RHECIAT_CH0002352); dihydrolipoyl dehydrogenase: lpdA2 (RHECIAT_CH0004164), lpdA1 (RHECIAT_CH0002035); glycine cleavage system T protein (aminomethyltransferase): gcvT (RHECIAT_CH0002350); glycine cleavage system H protein: gcvH (RHECIAT_CH0002351).
* Formate <=> CO2. Formate + NAD+ <=> H+ + CO2 + NADH (R00519, EC 1.17.1.9). Catalysed by formate dehydrogenase major subunit: fdsA (RHECIAT_CH0004138); formate dehydrogenase iron-sulfur subunit: fdsB (RHECIAT_CH0004139); formate dehydrogenase subunit delta: fdsD (RHECIAT_CH0004136); formate dehydrogenase subunit gamma: fdsG (RHECIAT_CH0004140).
* Glycolate <=> Glyoxylate. Glycolate + NADP+ <=> Glyoxylate + NADPH + H+ (R00465, EC 1.1.1.79). Catalysed by glyoxylate/hydroxypyruvate reductase: RHECIAT_PC0000540, RHECIAT_CH0000223.
* Glycolate => Glyoxylate. Glycolate + Acceptor <=> Glyoxylate + Reduced acceptor (R00476, EC 1.1.99.14). Catalysed by glycolate dehydrogenase FAD-linked subunit: glcD; glycolate dehydrogenase FAD-binding subunit: glcE; glycolate dehydrogenase iron-sulfur subunit: glcF.
* Glycolate <=> Glyoxylate. Glycolate + NAD+ <=> Glyoxylate + NADH + H+ (R00717, EC 1.1.1.26). Catalysed by glyoxylate reductase: RHECIAT_CH0000175.
* L-Glutamate => L-Glutamine. ATP + L-Glutamate + Ammonia <=> ADP + Orthophosphate + L-Glutamine (R00253, EC 6.3.1.2). Catalysed by glutamine synthetase: glnA1 (RHECIAT_CH0000787), RHECIAT_CH0001412, glnA2 (RHECIAT_CH0002153), glnA3 (RHECIAT_CH0003038), glnII (RHECIAT_CH0003263).
* Hydroxypyruvate <=> 2-Hydroxy-3-oxopropanoate (R01394, EC 5.3.1.22). Catalysed by hydroxypyruvate isomerase: RHECIAT_PC0000702, RHECIAT_CH0003611.
* D-Glycerate <=> 2-Hydroxy-3-oxopropanoate. D-Glycerate + NAD+ <=> 2-Hydroxy-3-oxopropanoate + NADH + H+ (R01745, EC 1.1.1.60). Catalysed by 2-hydroxy-3-oxopropionate reductase: RHECIAT_CH0002531.
* D-Glycerate <=> 2-Hydroxy-3-oxopropanoate. D-Glycerate + NADP+ <=> 2-Hydroxy-3-oxopropanoate + NADPH + H+ (R01747, EC 1.1.1.60). Catalysed by 2-hydroxy-3-oxopropionate reductase: RHECIAT_CH0002531.
* D-Glycerate => 2-Phospho-D-glycerate. D-Glycerate + ATP <=> 2-Phospho-D-glycerate + ADP (R08572, EC 2.7.1.165). Catalysed by glycerate 2-kinase: ttuD (RHECIAT_CH0001882).
* Acetate => Acetyl-CoA. ATP + Acetate + CoA <=> AMP + Diphosphate + Acetyl-CoA (R00235, EC 6.2.1.1). Catalysed by acetyl-CoA synthetase: acsA3 (RHECIAT_CH0004404), acsA2 (RHECIAT_CH0004042).
* 4-Hydroxy-2-oxoglutarate <=> Pyruvate + Glyoxylate (R00470, EC 4.1.3.42). Catalysed by 2-dehydro-3-deoxyphosphogluconate aldolase / (4S)-4-hydroxy-2-oxoglutarate aldolase: eda (RHECIAT_CH0003906).
* N-Formylderivatives => Formate. N-Formyl-L-glutamate + H2O <=> Formate + L-Glutamate (R00525, EC 3.5.1.68). Catalysed by N-formylglutamate deformylase: hutG (RHECIAT_PA0000077).
* N-Formylderivatives => Formate. 10-Formyltetrahydrofolate + H2O <=> Formate + Tetrahydrofolate (R00944, EC 3.5.1.10). Catalysed by formyltetrahydrofolate deformylase: purUa (RHECIAT_PA0000333), purUch1 (RHECIAT_CH0000268), purUch2 (RHECIAT_CH0002062).
* meso-Tartaric acid <=> 2-Hydroxy-3-oxosuccinate. meso-Tartaric acid + NAD+ <=> 2-Hydroxy-3-oxosuccinate + NADH + H+ (R02545, EC 1.1.1.93). Catalysed by tartrate dehydrogenase/decarboxylase / D-malate dehydrogenase: RHECIAT_PC0000543.
* (R,R)-Tartaric acid <=> 2-Hydroxy-3-oxosuccinate. (R,R)-Tartaric acid + NAD+ <=> 2-Hydroxy-3-oxosuccinate + NADH + H+ (R06180, EC 1.1.1.93). Catalysed by tartrate dehydrogenase/decarboxylase / D-malate dehydrogenase: RHECIAT_PC0000543.

Compounds on the reference map, across all species:
Oxygen; CO2; Ammonia; Pyruvate; Acetyl-CoA; L-Glutamate; 2-Oxoglutarate; Hydrogen peroxide; Acetate; Oxaloacetate; Glycine; Succinate; Glyoxylate; Formate; L-Glutamine; L-Serine; Succinyl-CoA; Propanoyl-CoA; Glycerone phosphate; Butanoyl-CoA; (S)-Malate; Citrate; Glycolate; Hydroxypyruvate; 3-Phospho-D-glycerate; Oxalate; D-Glycerate; Glycolaldehyde; Isocitrate; Oxalyl-CoA; Acetoacetyl-CoA; cis-Aconitate; meso-Tartaric acid; 2-Phospho-D-glycerate; (S)-Methylmalonyl-CoA; Formyl-CoA; Crotonoyl-CoA; Pentanoyl-CoA; (R,R)-Tartaric acid; Dihydroxyfumarate; 2-Phosphoglycolate; 4-Hydroxy-2-oxoglutarate; 2-Hydroxy-3-oxopropanoate; D-Ribulose 1,5-bisphosphate; (R)-Methylmalonyl-CoA; Ethylene glycol; Mesaconate; 3-Ethylmalate; 3-Oxalomalate; 3-Propylmalate; Formyl phosphate; 2-Hydroxy-3-oxoadipate; 2-Hydroxy-3-oxosuccinate; trans-2,3-Epoxysuccinate; (R)-3-Hydroxybutanoyl-CoA; L-threo-3-Methylaspartate; L-Malyl-CoA; L-erythro-3-Methylmalyl-CoA; 2-Methylfumaryl-CoA; N-Formylderivatives; (2S)-Ethylmalonyl-CoA; (2S)-Methylsuccinyl-CoA; (2R)-Ethylmalonyl-CoA; D-Ribulose 1-phosphate

Name of this pathway: Glyoxylate and dicarboxylate metabolism - Rhizobium etli CIAT 652
KEGG pathway rec00630
Class: Metabolism > Carbohydrate metabolism

Modules complete in this genome:
* Glyoxylate cycle (M00012)
* Propanoyl-CoA metabolism, propanoyl-CoA => succinyl-CoA (M00741)
* Glycine cleavage system (M00621)

Related pathways:
* Glycolysis / Gluconeogenesis; Citrate cycle (TCA cycle); Pentose phosphate pathway; Ascorbate and aldarate metabolism; Fatty acid degradation; Purine metabolism; Alanine, aspartate and glutamate metabolism; Glycine, serine and threonine metabolism; Pyruvate metabolism; Vitamin B6 metabolism; Nitrogen metabolism
